Biotin metabolism in Enterococcus saccharolyticus DSM8903
Subsystem of AGORA2 Enterococcus saccharolyticus DSM8903, a genome-scale metabolic model of Enterococcus saccharolyticus DSM8903, version 2.01. It holds 5 reactions and 5 genes.

1. 8-amino-7-oxononanoate synthase (AOXSr), EC 2.3.1.47
   L-alanine + H+ + Pimeloyl-CoA <=> 8-Amino-7-oxononanoate + CO2 + CoA  (cytosol)
   Genes: g.1031.peg.305

2. adenosylmethionine-8-amino-7-oxononanoate transaminase (AMAOTr), EC 2.6.1.62
   8-Amino-7-oxononanoate + S-Adenosyl-L-methionine <=> S-Adenosyl-4-methylthio-2-oxobutanoate + 7,8-Diaminononanoate  (cytosol)
   Genes: g.1031.peg.2694

3. dethiobiotin synthase (DBTS), EC 6.3.3.3
   ATP + CO2 + 7,8-Diaminononanoate => ADP + Dethiobiotin + 3 H+ + phosphate  (cytosol)
   Genes: g.1031.peg.2931

4. Biotin synthase (BTS4), EC 2.8.1.6
   S-Adenosyl-L-methionine + Dethiobiotin + Sulfur => Biotin + 5-Deoxyadenosine + H+ + L-methionine  (cytosol)
   Genes: g.1031.peg.2772

5. biotin-carboxyl-carrier-protein:carbon-dioxide ligase (ADP-forming) (BTNCLi)
   Holocarboxylase (biotin covalent bound to Lys residue of apoC) + ATP + Bicarbonate => ADP + Carboxybiotin-carboxyl-carrier protein + H+ + phosphate  (cytosol)
   Genes: unknown genes and g.1031.peg.74

Genes: g.1031.peg.2694, g.1031.peg.305, g.1031.peg.74, g.1031.peg.2772, g.1031.peg.2931